BiGGr 374923_7: Anaplerotic Reactions
Organism: Shigella flexneri 1a (genome 374923.7)
8 reactions and 11 genes.

1. Isocitrate lyase (ICL), EC 4.1.3.1
   isocitrate(3-) => glyoxylate + succinate(2-)  (cytosol)
   Genes: IEOAGEKA_00164

2. malate synthase (MALS), EC 2.3.3.9
   acetyl-CoA(4-) + glyoxylate + water => coenzyme A(4-) + hydron + (S)-malate(2-)  (cytosol)
   Genes: IEOAGEKA_00166 or IEOAGEKA_01318

3. malic enzyme (NAD) (ME1), EC 1.1.1.38, 1.1.1.39
   (S)-malate(2-) + NAD(1-) => carbon dioxide + NADH(2-) + pyruvate  (cytosol)
   Genes: IEOAGEKA_02646

4. malic enzyme (NADP) (ME2), EC 1.1.1.40
   (S)-malate(2-) + NADP(3-) => carbon dioxide + NADPH(4-) + pyruvate  (cytosol)
   Genes: IEOAGEKA_01865

5. inorganic triphosphatase (PPA2), EC 3.6.1.25
   water + triphosphate(4-) => hydron + hydrogenphosphate + diphosphate(3-)  (cytosol)
   Genes: IEOAGEKA_01820 or IEOAGEKA_01577 or IEOAGEKA_01235

6. inorganic diphosphatase (IDPh_1)
   water + diphosphate(3-) => hydron + 2 hydrogenphosphate  (cytosol)
   Genes: IEOAGEKA_01577 or IEOAGEKA_01820 or IEOAGEKA_04831

7. phosphoenolpyruvate carboxykinase (PPCK), EC 4.1.1.49
   ATP(4-) + oxaloacetate(2-) => ADP(3-) + carbon dioxide + phosphonatoenolpyruvate  (cytosol)
   Genes: IEOAGEKA_00888

8. phosphoenolpyruvate carboxylase (PPC), EC 4.1.1.31
   carbon dioxide + water + phosphonatoenolpyruvate => hydron + oxaloacetate(2-) + hydrogenphosphate  (cytosol)
   Genes: IEOAGEKA_00229

Genes: IEOAGEKA_01577, IEOAGEKA_01820, IEOAGEKA_04831, IEOAGEKA_00888, IEOAGEKA_02646, IEOAGEKA_00164, IEOAGEKA_00229, IEOAGEKA_00166, IEOAGEKA_01318, IEOAGEKA_01865, IEOAGEKA_01235